Exchange and demand reactions in an organism or community that the file does not name
Subsystem of BIFADO (manuelgloeckler/ncmw), a genome-scale metabolic model of an organism or community that the file does not name. It holds 66 reactions.

Boundary reactions, boundary, both ways: D-Glucose_C6H12O6; Biomass; Ammonium_H3N; Phosphate_H3O4P; H2O_H2O; H+; Acetate_C2H4O2; CO2_CO2; L-Lactate_C3H5O3; Ethanol_C2H6O; Succinate_C4H6O4; Formate_CH2O2; Glycolaldehyde_C2H4O2; Hydrogen sulfide_H2S; L-Methionine_C5H11NO2S; L-Valine_C5H11NO2; L-Isoleucine_C6H13NO2; L-Leucine_C6H13NO2; L-Arginine_C6H14N4O2; L-Threonine_C4H9NO3; Sodium_Na; L-Proline_C5H9NO2; L-Serine_C3H7NO3; L-Asparagine_C4H8N2O3; L-Glutamate_C5H9NO4; L-Cysteine_C3H7NO2S; Orotate_C5H4N2O4; Nicotinate_C6H5NO2; 4-Amino-5-hydroxymethyl-2-methylpyrimidine_C6H9N3O; Thiamin_C12H17N4OS; Fe3+_Fe; L-Arabinose_C5H10O5; D-Xylose_C5H10O5; Trehalose_C12H22O11; Maltose_C12H22O11; 1,4-alpha-D-glucan_C36H62O31; Maltopentaose_C30H52O26; Maltohexaose_C36H62O31; Maltotetraose_C24H42O21; Maltotriose_C18H32O16; D-Fructose_C6H12O6; psicoselysine_C12H25N2O7; D-Galactose_C6H12O6; alpha-D-Galactose 1-phosphate_C6H13O9P; Lactose_C12H22O11; Cys-Gly_C5H10N2O3S; Melibiose_C12H22O11; D-Glyceraldehyde_C3H6O3; Glycerol_C3H8O3; Cyanate_CNO; Aerobactin_C22H36N4O13; coprogen_C35H52N6O13Fe; Fe2+_Fe; potassium_K; magnesium_Mg; nickel; Cu+_Cu; Urea_CH4N2O; Raffinose_C18H32O16; Stachyose_C24H42O21; Calcium_Ca; Cellobiose_C12H22O11; L-Glutamine_C5H10N2O3; Xanthine_C5H4N4O2; Uracil_C4H4N2O2; Adenosine_C10H13N5O4.